One subsystem of Recon3D (esig626/Metabolic_Networks), a genome-scale metabolic model of Homo sapiens: 2851 reactions and 317 genes (part 5 of 17).

reaction | equation | compartment | EC | gene rule | PMID
Amino Acid-Polyamine-Organocation (Apc) Tcdb:2.A.3.8.15 | L-Cysteine [cytosol] + L-Histidine [extracellular space] → L-Cysteine [extracellular space] + L-Histidine [cytosol] | several | - | SLC7A9 | 14770309, 14770310
Y+Lat2 Utilized Transport | Sodium [extracellular space] + L-Cysteine [extracellular space] + L-Histidine [cytosol] → Sodium [cytosol] + L-Cysteine [cytosol] + L-Histidine [extracellular space] | several | - | SLC7A6 | 14770309, 14770310
Transport of L-Cysteine with Symport of Sodium And Antiport of Proton by Snat5 Transporter | H+ [cytosol] + Sodium [extracellular space] + L-Cysteine [extracellular space] ⇌ H+ [extracellular space] + Sodium [cytosol] + L-Cysteine [cytosol] | several | - | SLC38A5 | 12845534, 18195088
L-Histidine Transport in via Sodium Symport | Sodium [extracellular space] + L-Histidine [extracellular space] → Sodium [cytosol] + L-Histidine [cytosol] | several | - | SLC6A14 or SLC38A2 | 10747860, 10930503
Histidine Transport (Na, H Coupled) | H+ [cytosol] + 2 Sodium [extracellular space] + L-Histidine [extracellular space] ⇌ H+ [extracellular space] + 2 Sodium [cytosol] + L-Histidine [cytosol] | several | - | SLC38A3 | 10823827, 12845534
Y+Lat2 Utilized Transport | L-Lysine [extracellular space] + L-Histidine [cytosol] ⇌ L-Lysine [cytosol] + L-Histidine [extracellular space] | several | - | SLC7A6 | 14770309, 14770310
L-Histidine Transport via Diffusion (Extracellular to Cytosol) | L-Histidine [extracellular space] → L-Histidine [cytosol] | several | - | SLC38A4 | 11342143, 11414754
Y+Lat2 Utilized Transport | L-Histidine [cytosol] + Ornithine [extracellular space] ⇌ Ornithine [cytosol] + L-Histidine [extracellular space] | several | - | SLC7A6 | 14770309, 14770310
Amino Acid-Polyamine-Organocation (Apc) Tcdb:2.A.3.8.15 | Glycine [cytosol] + L-Histidine [extracellular space] → Glycine [extracellular space] + L-Histidine [cytosol] | several | - | SLC7A9 | 14770309, 14770310
Transport of Glycine  via Sodium Symport | Sodium [extracellular space] + Glycine [extracellular space] → Sodium [cytosol] + Glycine [cytosol] | several | - | SLC38A1 or SLC6A14 or SLC38A2 or SLC38A4 or (SLC6A19 and CLTRN) or (SLC6A19 and ACE2) | 10747860, 10891391, 10930503, 11325958, 11342143, 11414754
Secretion of Glycine  via Secretory Vesicle (ATP Driven) | H2O [cytosol] + ATP [cytosol] + Glycine [cytosol] → H+ [cytosol] + ADP [cytosol] + Orthophosphate [cytosol] + Glycine [extracellular space] | several | - | SLC32A1 | 12750892, 15383652
D-Serine/Glycine Reversible Antiport | Glycine [cytosol] + D-Serine [extracellular space] ⇌ Glycine [extracellular space] + D-Serine [cytosol] | several | - | SLC7A10 and SLC3A2 | 10734121, 10863037, 14770310
L-Serine/Glycine Reversible Antiport | Glycine [cytosol] + L-Serine [extracellular space] ⇌ Glycine [extracellular space] + L-Serine [cytosol] | several | - | SLC7A10 and SLC3A2 | 10734121, 10863037, 14770310
L-Threonine/Glycine Reversible Antiport | Glycine [cytosol] + L-Threonine [extracellular space] ⇌ Glycine [extracellular space] + L-Threonine [cytosol] | several | - | SLC7A10 and SLC3A2 | 10734121, 10863037, 14770310
Amino Acid-Polyamine-Organocation (Apc) Tcdb:2.A.3.8.1 | L-Glutamine [cytosol] + Glycine [extracellular space] ⇌ L-Glutamine [extracellular space] + Glycine [cytosol] | several | - | SLC7A5 | 14770309, 14770310
L-Serine/L-Glutamine Na-Dependent Exchange (Gln-L In) | Sodium [extracellular space] + L-Glutamine [extracellular space] + L-Serine [cytosol] → Sodium [cytosol] + L-Glutamine [cytosol] + L-Serine [extracellular space] | several | - | SLC1A5 | 14530974
Glutamine Transport (Na, H Coupled) | H+ [cytosol] + 2 Sodium [extracellular space] + L-Glutamine [extracellular space] ⇌ H+ [extracellular space] + 2 Sodium [cytosol] + L-Glutamine [cytosol] | several | - | SLC38A5 or SLC38A3 | 10823827, 12845534
D-Serine/Glutamine Reversible Antiport | L-Glutamine [cytosol] + D-Serine [extracellular space] ⇌ L-Glutamine [extracellular space] + D-Serine [cytosol] | several | - | SLC7A10 and SLC3A2 | 10734121, 10863037, 14770310
L-Threonine/L-Glutamine Na-Dependent Exchange (Gln-L In) | Sodium [extracellular space] + L-Glutamine [extracellular space] + L-Threonine [cytosol] → Sodium [cytosol] + L-Glutamine [cytosol] + L-Threonine [extracellular space] | several | - | SLC1A5 | 14530974
L-Serine/Glutamine Reversible Antiport | L-Glutamine [cytosol] + L-Serine [extracellular space] ⇌ L-Glutamine [extracellular space] + L-Serine [cytosol] | several | - | SLC7A10 and SLC3A2 | 10734121, 10863037, 14770310
L-Threonine/Glycine Reversible Antiport | L-Glutamine [cytosol] + L-Threonine [extracellular space] ⇌ L-Glutamine [extracellular space] + L-Threonine [cytosol] | several | - | SLC7A10 and SLC3A2 | 10734121, 10863037, 14770310
Amino Acid-Polyamine-Organocation (Apc) Tcdb:2.A.3.8.1 | L-Glutamine [extracellular space] + L-Methionine [cytosol] ⇌ L-Glutamine [cytosol] + L-Methionine [extracellular space] | several | - | SLC7A5 | 14770309, 14770310
L-Serine/L-Glutamine Na-Dependent Exchange (Ser-L In) | Sodium [extracellular space] + L-Glutamine [cytosol] + L-Serine [extracellular space] → Sodium [cytosol] + L-Glutamine [extracellular space] + L-Serine [cytosol] | several | - | SLC1A5 | 14530974
Amino Acid-Polyamine-Organocation (Apc) Tcdb:2.A.3.8.1 | L-Glutamine [extracellular space] + L-Tryptophan [cytosol] ⇌ L-Glutamine [cytosol] + L-Tryptophan [extracellular space] | several | - | SLC7A5 | 14770309, 14770310
L-Threonine/L-Glutamine Na-Dependent Exchange (Thr-L In) | Sodium [extracellular space] + L-Glutamine [cytosol] + L-Threonine [extracellular space] → Sodium [cytosol] + L-Glutamine [extracellular space] + L-Threonine [cytosol] | several | - | SLC1A5 | 14530974
Amino Acid-Polyamine-Organocation (Apc) Tcdb:2.A.3.8.1 | L-Glutamine [extracellular space] + L-Phenylalanine [cytosol] ⇌ L-Glutamine [cytosol] + L-Phenylalanine [extracellular space] | several | - | SLC7A5 | 14770309, 14770310
Amino Acid-Polyamine-Organocation (Apc) Tcdb:2.A.3.8.1 | L-Glutamine [extracellular space] + L-Tyrosine [cytosol] ⇌ L-Glutamine [cytosol] + L-Tyrosine [extracellular space] | several | - | SLC7A5 | 14770309, 14770310
Amino Acid-Polyamine-Organocation (Apc) Tcdb:2.A.3.8.1 | L-Glutamine [extracellular space] + L-Leucine [cytosol] ⇌ L-Glutamine [cytosol] + L-Leucine [extracellular space] | several | - | SLC7A5 | 14770309, 14770310
Amino Acid-Polyamine-Organocation (Apc) Tcdb:2.A.3.8.1 | L-Glutamine [extracellular space] + L-Proline [cytosol] ⇌ L-Glutamine [cytosol] + L-Proline [extracellular space] | several | - | SLC7A5 | 14770309, 14770310
Amino Acid-Polyamine-Organocation (Apc) Tcdb:2.A.3.8.1 | L-Glutamine [extracellular space] + L-Valine [cytosol] ⇌ L-Glutamine [cytosol] + L-Valine [extracellular space] | several | - | SLC7A5 | 14770309, 14770310
Amino Acid-Polyamine-Organocation (Apc) Tcdb:2.A.3.8.1 | L-Glutamine [extracellular space] + L-Homoserine [cytosol] ⇌ L-Glutamine [cytosol] + L-Homoserine [extracellular space] | several | - | SLC7A5 | 14770309, 14770310
Amino Acid-Polyamine-Organocation (Apc) Tcdb:2.A.3.8.1 | L-Glutamine [extracellular space] + L-Isoleucine [cytosol] ⇌ L-Glutamine [cytosol] + L-Isoleucine [extracellular space] | several | - | SLC7A5 | 14770309, 14770310
Y+Lat2 Utilized Transport | Sodium [extracellular space] + L-Glutamine [cytosol] + Glycine [extracellular space] → Sodium [cytosol] + L-Glutamine [extracellular space] + Glycine [cytosol] | several | - | SLC7A6 | 14770309, 14770310
Y+Lat2 Utilized Transport | Sodium [extracellular space] + L-Glutamine [extracellular space] + Glycine [cytosol] → Sodium [cytosol] + L-Glutamine [cytosol] + Glycine [extracellular space] | several | - | SLC7A6 | 14770309, 14770310
Y+Lat2 Utilized Transport | Sodium [extracellular space] + L-Glutamine [cytosol] + L-Methionine [extracellular space] → Sodium [cytosol] + L-Glutamine [extracellular space] + L-Methionine [cytosol] | several | - | SLC7A6 | 14770309, 14770310
Y+Lat2 Utilized Transport | Sodium [extracellular space] + L-Glutamine [extracellular space] + L-Methionine [cytosol] → Sodium [cytosol] + L-Glutamine [cytosol] + L-Methionine [extracellular space] | several | - | SLC7A6 | 14770309, 14770310
Y+Lat2 Utilized Transport | Sodium [extracellular space] + L-Glutamine [cytosol] + L-Tryptophan [extracellular space] → Sodium [cytosol] + L-Glutamine [extracellular space] + L-Tryptophan [cytosol] | several | - | SLC7A6 | 14770309, 14770310
Y+Lat2 Utilized Transport | Sodium [extracellular space] + L-Glutamine [extracellular space] + L-Tryptophan [cytosol] → Sodium [cytosol] + L-Glutamine [cytosol] + L-Tryptophan [extracellular space] | several | - | SLC7A6 | 14770309, 14770310
Y+Lat2 Utilized Transport | Sodium [extracellular space] + L-Glutamine [cytosol] + L-Phenylalanine [extracellular space] → Sodium [cytosol] + L-Glutamine [extracellular space] + L-Phenylalanine [cytosol] | several | - | SLC7A6 | 14770309, 14770310
Y+Lat2 Utilized Transport | Sodium [extracellular space] + L-Glutamine [extracellular space] + L-Phenylalanine [cytosol] → Sodium [cytosol] + L-Glutamine [cytosol] + L-Phenylalanine [extracellular space] | several | - | SLC7A6 | 14770309, 14770310
Y+Lat2 Utilized Transport | Sodium [extracellular space] + L-Glutamine [cytosol] + L-Tyrosine [extracellular space] → Sodium [cytosol] + L-Glutamine [extracellular space] + L-Tyrosine [cytosol] | several | - | SLC7A6 | 14770309, 14770310
Y+Lat2 Utilized Transport | Sodium [extracellular space] + L-Glutamine [extracellular space] + L-Tyrosine [cytosol] → Sodium [cytosol] + L-Glutamine [cytosol] + L-Tyrosine [extracellular space] | several | - | SLC7A6 | 14770309, 14770310
Y+Lat2 Utilized Transport | Sodium [extracellular space] + L-Glutamine [cytosol] + L-Leucine [extracellular space] → Sodium [cytosol] + L-Glutamine [extracellular space] + L-Leucine [cytosol] | several | - | SLC7A6 | 14770309, 14770310
Y+Lat2 Utilized Transport | Sodium [extracellular space] + L-Glutamine [extracellular space] + L-Leucine [cytosol] → Sodium [cytosol] + L-Glutamine [cytosol] + L-Leucine [extracellular space] | several | - | SLC7A6 | 14770309, 14770310
Y+Lat2 Utilized Transport | Sodium [extracellular space] + L-Glutamine [cytosol] + L-Proline [extracellular space] → Sodium [cytosol] + L-Glutamine [extracellular space] + L-Proline [cytosol] | several | - | SLC7A6 | 14770309, 14770310
Y+Lat2 Utilized Transport | Sodium [extracellular space] + L-Glutamine [extracellular space] + L-Proline [cytosol] → Sodium [cytosol] + L-Glutamine [cytosol] + L-Proline [extracellular space] | several | - | SLC7A6 | 14770309, 14770310
Y+Lat2 Utilized Transport | Sodium [extracellular space] + L-Glutamine [cytosol] + L-Valine [extracellular space] → Sodium [cytosol] + L-Glutamine [extracellular space] + L-Valine [cytosol] | several | - | SLC7A6 | 14770309, 14770310
Y+Lat2 Utilized Transport | Sodium [extracellular space] + L-Glutamine [extracellular space] + L-Valine [cytosol] → Sodium [cytosol] + L-Glutamine [cytosol] + L-Valine [extracellular space] | several | - | SLC7A6 | 14770309, 14770310
Y+Lat2 Utilized Transport | Sodium [extracellular space] + L-Glutamine [cytosol] + L-Homoserine [extracellular space] → Sodium [cytosol] + L-Glutamine [extracellular space] + L-Homoserine [cytosol] | several | - | SLC7A6 | 14770309, 14770310
Y+Lat2 Utilized Transport | Sodium [extracellular space] + L-Glutamine [extracellular space] + L-Homoserine [cytosol] → Sodium [cytosol] + L-Glutamine [cytosol] + L-Homoserine [extracellular space] | several | - | SLC7A6 | 14770309, 14770310
Y+Lat2 Utilized Transport | Sodium [extracellular space] + L-Glutamine [cytosol] + L-Isoleucine [extracellular space] → Sodium [cytosol] + L-Glutamine [extracellular space] + L-Isoleucine [cytosol] | several | - | SLC7A6 | 14770309, 14770310
Y+Lat2 Utilized Transport | Sodium [extracellular space] + L-Glutamine [extracellular space] + L-Isoleucine [cytosol] → Sodium [cytosol] + L-Glutamine [cytosol] + L-Isoleucine [extracellular space] | several | - | SLC7A6 | 14770309, 14770310
Amino Acid-Polyamine-Organocation (Apc) Tcdb:2.A.3.8.15 | L-Glutamine [cytosol] + L-Lysine [extracellular space] → L-Glutamine [extracellular space] + L-Lysine [cytosol] | several | - | SLC7A9 | 14770309, 14770310
Y+Lat2 Utilized Transport | Sodium [extracellular space] + L-Glutamine [extracellular space] + L-Lysine [cytosol] → Sodium [cytosol] + L-Glutamine [cytosol] + L-Lysine [extracellular space] | several | - | SLC7A6 | 14770309, 14770310
Amino Acid-Polyamine-Organocation (Apc) Tcdb:2.A.3.8.15 | L-Glutamine [cytosol] + Ornithine [extracellular space] → Ornithine [cytosol] + L-Glutamine [extracellular space] | several | - | SLC7A9 | 14770309, 14770310
Y+Lat2 Utilized Transport | Sodium [extracellular space] + Ornithine [cytosol] + L-Glutamine [extracellular space] → Sodium [cytosol] + L-Glutamine [cytosol] + Ornithine [extracellular space] | several | - | SLC7A6 | 14770309, 14770310
Amino Acid-Polyamine-Organocation (Apc) Tcdb:2.A.3.8.15 | L-Glutamine [cytosol] + L-Histidine [extracellular space] → L-Glutamine [extracellular space] + L-Histidine [cytosol] | several | - | SLC7A9 | 14770309, 14770310
Y+Lat2 Utilized Transport | Sodium [extracellular space] + L-Glutamine [extracellular space] + L-Histidine [cytosol] → Sodium [cytosol] + L-Glutamine [cytosol] + L-Histidine [extracellular space] | several | - | SLC7A6 | 14770309, 14770310
Major Facilitator (Mfs) Tcdb:2.A.1.44.1 | L-Glutamine [extracellular space] ⇌ L-Glutamine [cytosol] | several | - | SLC43A1 | 10049700, 10574970, 11389679, 11557028, 11564694, 12824232, 12930836, 14574404, 16288981, 911815
Amino Acid-Polyamine-Organocation (Apc) Tcdb:2.A.3.8.15 | L-Serine [cytosol] + L-Histidine [extracellular space] → L-Serine [extracellular space] + L-Histidine [cytosol] | several | - | SLC7A9 | 14770309, 14770310
Y+Lat2 Utilized Transport | Sodium [extracellular space] + Glycine [extracellular space] + L-Histidine [cytosol] → Sodium [cytosol] + Glycine [cytosol] + L-Histidine [extracellular space] | several | - | SLC7A6 | 14770309, 14770310
Amino Acid-Polyamine-Organocation (Apc) Tcdb:2.A.3.8.1 | Glycine [extracellular space] + L-Methionine [cytosol] ⇌ Glycine [cytosol] + L-Methionine [extracellular space] | several | - | SLC7A5 | 14770309, 14770310
Amino Acid-Polyamine-Organocation (Apc) Tcdb:2.A.3.8.1 | Glycine [extracellular space] + L-Tryptophan [cytosol] ⇌ Glycine [cytosol] + L-Tryptophan [extracellular space] | several | - | SLC7A5 | 14770309, 14770310
Amino Acid-Polyamine-Organocation (Apc) Tcdb:2.A.3.8.1 | Glycine [extracellular space] + L-Tyrosine [cytosol] ⇌ Glycine [cytosol] + L-Tyrosine [extracellular space] | several | - | SLC7A5 | 14770309, 14770310
Amino Acid-Polyamine-Organocation (Apc) Tcdb:2.A.3.8.1 | Glycine [extracellular space] + L-Leucine [cytosol] ⇌ Glycine [cytosol] + L-Leucine [extracellular space] | several | - | SLC7A5 | 14770309, 14770310
Amino Acid-Polyamine-Organocation (Apc) Tcdb:2.A.3.8.1 | Glycine [extracellular space] + L-Proline [cytosol] ⇌ Glycine [cytosol] + L-Proline [extracellular space] | several | - | SLC7A5 | 14770309, 14770310
Amino Acid-Polyamine-Organocation (Apc) Tcdb:2.A.3.8.1 | Glycine [extracellular space] + L-Valine [cytosol] ⇌ Glycine [cytosol] + L-Valine [extracellular space] | several | - | SLC7A5 | 14770309, 14770310
Amino Acid-Polyamine-Organocation (Apc) Tcdb:2.A.3.8.1 | Glycine [extracellular space] + L-Homoserine [cytosol] ⇌ Glycine [cytosol] + L-Homoserine [extracellular space] | several | - | SLC7A5 | 14770309, 14770310
Y+Lat2 Utilized Transport | Sodium [extracellular space] + Glycine [cytosol] + L-Serine [extracellular space] → Sodium [cytosol] + Glycine [extracellular space] + L-Serine [cytosol] | several | - | SLC7A6 | 14770309, 14770310
Y+Lat2 Utilized Transport | Sodium [extracellular space] + Glycine [extracellular space] + L-Serine [cytosol] → Sodium [cytosol] + Glycine [cytosol] + L-Serine [extracellular space] | several | - | SLC7A6 | 14770309, 14770310
Y+Lat2 Utilized Transport | Sodium [extracellular space] + Glycine [cytosol] + L-Methionine [extracellular space] → Sodium [cytosol] + Glycine [extracellular space] + L-Methionine [cytosol] | several | - | SLC7A6 | 14770309, 14770310
Y+Lat2 Utilized Transport | Sodium [extracellular space] + Glycine [extracellular space] + L-Methionine [cytosol] → Sodium [cytosol] + Glycine [cytosol] + L-Methionine [extracellular space] | several | - | SLC7A6 | 14770309, 14770310
Y+Lat2 Utilized Transport | Sodium [extracellular space] + Glycine [cytosol] + L-Tryptophan [extracellular space] → Sodium [cytosol] + Glycine [extracellular space] + L-Tryptophan [cytosol] | several | - | SLC7A6 | 14770309, 14770310
Y+Lat2 Utilized Transport | Sodium [extracellular space] + Glycine [extracellular space] + L-Tryptophan [cytosol] → Sodium [cytosol] + Glycine [cytosol] + L-Tryptophan [extracellular space] | several | - | SLC7A6 | 14770309, 14770310
Y+Lat2 Utilized Transport | Sodium [extracellular space] + Glycine [cytosol] + L-Phenylalanine [extracellular space] → Sodium [cytosol] + Glycine [extracellular space] + L-Phenylalanine [cytosol] | several | - | SLC7A6 | 14770309, 14770310
Y+Lat2 Utilized Transport | Sodium [extracellular space] + Glycine [extracellular space] + L-Phenylalanine [cytosol] → Sodium [cytosol] + Glycine [cytosol] + L-Phenylalanine [extracellular space] | several | - | SLC7A6 | 14770309, 14770310
Y+Lat2 Utilized Transport | Sodium [extracellular space] + Glycine [cytosol] + L-Tyrosine [extracellular space] → Sodium [cytosol] + Glycine [extracellular space] + L-Tyrosine [cytosol] | several | - | SLC7A6 | 14770309, 14770310
Y+Lat2 Utilized Transport | Sodium [extracellular space] + Glycine [extracellular space] + L-Tyrosine [cytosol] → Sodium [cytosol] + Glycine [cytosol] + L-Tyrosine [extracellular space] | several | - | SLC7A6 | 14770309, 14770310
Y+Lat2 Utilized Transport | Sodium [extracellular space] + Glycine [cytosol] + L-Leucine [extracellular space] → Sodium [cytosol] + Glycine [extracellular space] + L-Leucine [cytosol] | several | - | SLC7A6 | 14770309, 14770310
Y+Lat2 Utilized Transport | Sodium [extracellular space] + Glycine [extracellular space] + L-Leucine [cytosol] → Sodium [cytosol] + Glycine [cytosol] + L-Leucine [extracellular space] | several | - | SLC7A6 | 14770309, 14770310
Y+Lat2 Utilized Transport | Sodium [extracellular space] + Glycine [cytosol] + L-Proline [extracellular space] → Sodium [cytosol] + Glycine [extracellular space] + L-Proline [cytosol] | several | - | SLC7A6 | 14770309, 14770310
Y+Lat2 Utilized Transport | Sodium [extracellular space] + Glycine [extracellular space] + L-Proline [cytosol] → Sodium [cytosol] + Glycine [cytosol] + L-Proline [extracellular space] | several | - | SLC7A6 | 14770309, 14770310
Y+Lat2 Utilized Transport | Sodium [extracellular space] + Glycine [cytosol] + L-Valine [extracellular space] → Sodium [cytosol] + Glycine [extracellular space] + L-Valine [cytosol] | several | - | SLC7A6 | 14770309, 14770310
Y+Lat2 Utilized Transport | Sodium [extracellular space] + Glycine [extracellular space] + L-Valine [cytosol] → Sodium [cytosol] + Glycine [cytosol] + L-Valine [extracellular space] | several | - | SLC7A6 | 14770309, 14770310
Y+Lat2 Utilized Transport | Sodium [extracellular space] + Glycine [cytosol] + L-Threonine [extracellular space] → Sodium [cytosol] + Glycine [extracellular space] + L-Threonine [cytosol] | several | - | SLC7A6 | 14770309, 14770310
Y+Lat2 Utilized Transport | Sodium [extracellular space] + Glycine [extracellular space] + L-Threonine [cytosol] → Sodium [cytosol] + Glycine [cytosol] + L-Threonine [extracellular space] | several | - | SLC7A6 | 14770309, 14770310
Y+Lat2 Utilized Transport | Sodium [extracellular space] + Glycine [cytosol] + L-Homoserine [extracellular space] → Sodium [cytosol] + Glycine [extracellular space] + L-Homoserine [cytosol] | several | - | SLC7A6 | 14770309, 14770310
Y+Lat2 Utilized Transport | Sodium [extracellular space] + Glycine [extracellular space] + L-Homoserine [cytosol] → Sodium [cytosol] + Glycine [cytosol] + L-Homoserine [extracellular space] | several | - | SLC7A6 | 14770309, 14770310
Y+Lat2 Utilized Transport | Sodium [extracellular space] + Glycine [cytosol] + L-Isoleucine [extracellular space] → Sodium [cytosol] + Glycine [extracellular space] + L-Isoleucine [cytosol] | several | - | SLC7A6 | 14770309, 14770310
Y+Lat2 Utilized Transport | Sodium [extracellular space] + Glycine [extracellular space] + L-Isoleucine [cytosol] → Sodium [cytosol] + Glycine [cytosol] + L-Isoleucine [extracellular space] | several | - | SLC7A6 | 14770309, 14770310
Amino Acid-Polyamine-Organocation (Apc) Tcdb:2.A.3.8.15 | Glycine [cytosol] + L-Lysine [extracellular space] → Glycine [extracellular space] + L-Lysine [cytosol] | several | - | SLC7A9 | 14770309, 14770310
Y+Lat2 Utilized Transport | Sodium [extracellular space] + Glycine [extracellular space] + L-Lysine [cytosol] → Sodium [cytosol] + Glycine [cytosol] + L-Lysine [extracellular space] | several | - | SLC7A6 | 14770309, 14770310
Amino Acid-Polyamine-Organocation (Apc) Tcdb:2.A.3.8.15 | Glycine [cytosol] + Ornithine [extracellular space] → Ornithine [cytosol] + Glycine [extracellular space] | several | - | SLC7A9 | 14770309, 14770310
Y+Lat2 Utilized Transport | Sodium [extracellular space] + Ornithine [cytosol] + Glycine [extracellular space] → Sodium [cytosol] + Glycine [cytosol] + Ornithine [extracellular space] | several | - | SLC7A6 | 14770309, 14770310
Hydrolysis of Glycylycine for Uptake | H2O + Glycyl-Glycine ⇌ 2 Glycine | cytosol | - | CNDP1 or CNDP2 | 6993048, 4919261, 20178671, 12473676
Hydrolysis of Glycylsarcosine for Uptake | H2O + Glycylsarcosine ⇌ Glycine + Sarcosine | cytosol | - | TPP1 | 6746633, 4778946, 7171621, 3293467
Transport of Glycine with Symport of Sodium And Antiport of Proton by Snat5 Transporter | H+ [cytosol] + Sodium [extracellular space] + Glycine [extracellular space] ⇌ H+ [extracellular space] + Sodium [cytosol] + Glycine [cytosol] | several | - | SLC38A5 | 12845534, 18195088
Hydrolysis of Glycylproline | H2O + L-Prolinylglycine ⇌ Glycine + L-Proline | cytosol | - | PEPD | 15552267
Hydrolysis of Leucylglycine | H2O + Leucyl-Glycine ⇌ Glycine + L-Leucine | cytosol | 3.4.11.1 | - | -
Hydrolysis of Glycylleucine | H2O + Glycylleucine ⇌ Glycine + L-Leucine | cytosol | 3.4.11.2 | DPEP1 or CNDP2 | 4074331, 964683
Hydrolysis of Prolylglycine | H2O + Glycylproline ⇌ Glycine + L-Proline | cytosol | 3.4.13.18 | PEPD | 14580160, 2317925, 18340504
Glycine Reversible Transport via Proton Symport | H+ [extracellular space] + Glycine [extracellular space] ⇌ H+ [cytosol] + Glycine [cytosol] | several | - | SLC36A2 or SLC36A1 | 11390972, 11959859
Amino Acid-Polyamine-Organocation (Apc) Tcdb:2.A.3.8.1 | L-Serine [extracellular space] + L-Proline [cytosol] ⇌ L-Serine [cytosol] + L-Proline [extracellular space] | several | - | SLC7A5 | 14770309, 14770310
Na+/Proline-L Symporter | Sodium [extracellular space] + L-Proline [extracellular space] → Sodium [cytosol] + L-Proline [cytosol] | several | - | SLC38A4 or SLC38A1 or SLC38A2 or (SLC6A19 and CLTRN) or (SLC6A19 and ACE2) | 10747860, 10891391, 10930503, 11325958, 11342143, 11414754
Amino Acid-Polyamine-Organocation (Apc) Tcdb:2.A.3.8.1 | L-Methionine [extracellular space] + L-Proline [cytosol] ⇌ L-Methionine [cytosol] + L-Proline [extracellular space] | several | - | SLC7A5 | 14770309, 14770310
L-Methionine Transport via Diffusion (Extracellular to Cytosol) | L-Methionine [extracellular space] ⇌ L-Methionine [cytosol] | several | - | SLC43A1 or SLC43A2 | 12930836, 14624363, 15659399
Amino Acid-Polyamine-Organocation (Apc) Tcdb:2.A.3.8.1 | L-Serine [extracellular space] + L-Methionine [cytosol] ⇌ L-Serine [cytosol] + L-Methionine [extracellular space] | several | - | SLC7A5 | 14770309, 14770310
Methionine/Leucine Exchange (Met In) | L-Leucine [cytosol] + L-Methionine [extracellular space] → L-Methionine [cytosol] + L-Leucine [extracellular space] | several | - | SLC3A2 and SLC7A5 | 14770310
Transport of L-Leucine via Sodium Symport | Sodium [extracellular space] + L-Leucine [extracellular space] → Sodium [cytosol] + L-Leucine [cytosol] | several | - | SLC38A1 or SLC7A3 or SLC3A2 or SLC7A2 or SLC7A1 or SLC6A14 or SLC38A4 or (SLC6A19 and CLTRN) or (SLC6A19 and ACE2) | 10391915, 10891391, 11325958, 11342143, 11414754, 11591158, 11891586, 12049641, 1348489, 1376926, 14770310, 7534987, 8954799
Transport of L-Leucine  via Diffusion | L-Leucine [extracellular space] ⇌ L-Leucine [cytosol] | several | - | SLC43A1 or SLC43A2 | 12930836, 14624363, 15659399
Amino Acid-Polyamine-Organocation (Apc) Tcdb:2.A.3.8.1 | L-Serine [extracellular space] + L-Leucine [cytosol] ⇌ L-Serine [cytosol] + L-Leucine [extracellular space] | several | - | SLC7A5 | 14770309, 14770310
Amino Acid-Polyamine-Organocation (Apc) Tcdb:2.A.3.8.1 | L-Leucine [cytosol] + L-Tryptophan [extracellular space] ⇌ L-Leucine [extracellular space] + L-Tryptophan [cytosol] | several | - | SLC7A5 | 14770309, 14770310
Amino Acid-Polyamine-Organocation (Apc) Tcdb:2.A.3.8.1 | L-Leucine [cytosol] + L-Phenylalanine [extracellular space] ⇌ L-Leucine [extracellular space] + L-Phenylalanine [cytosol] | several | - | SLC7A5 | 14770309, 14770310
Amino Acid-Polyamine-Organocation (Apc) Tcdb:2.A.3.8.1 | L-Leucine [cytosol] + L-Tyrosine [extracellular space] ⇌ L-Tyrosine [cytosol] + L-Leucine [extracellular space] | several | - | SLC7A5 | 14770309, 14770310
Amino Acid-Polyamine-Organocation (Apc) Tcdb:2.A.3.8.1 | L-Leucine [extracellular space] + L-Proline [cytosol] ⇌ L-Leucine [cytosol] + L-Proline [extracellular space] | several | - | SLC7A5 | 14770309, 14770310
Amino Acid-Polyamine-Organocation (Apc) Tcdb:2.A.3.8.1 | L-Leucine [extracellular space] + L-Valine [cytosol] ⇌ L-Leucine [cytosol] + L-Valine [extracellular space] | several | - | SLC7A5 | 14770309, 14770310
Amino Acid-Polyamine-Organocation (Apc) Tcdb:2.A.3.8.1 | L-Threonine [cytosol] + L-Leucine [extracellular space] ⇌ L-Threonine [extracellular space] + L-Leucine [cytosol] | several | - | SLC7A5 | 14770309, 14770310
Amino Acid-Polyamine-Organocation (Apc) Tcdb:2.A.3.8.1 | L-Homoserine [cytosol] + L-Leucine [extracellular space] ⇌ L-Homoserine [extracellular space] + L-Leucine [cytosol] | several | - | SLC7A5 | 14770309, 14770310
L-Homoserine via Sodium Symport | Sodium [extracellular space] + L-Homoserine [extracellular space] → Sodium [cytosol] + L-Homoserine [cytosol] | several | - | SLC7A1 or SLC7A3 or SLC7A2 | 11591158, 11891586, 12049641, 1348489, 14770310, 7534987, 8954799
Amino Acid-Polyamine-Organocation (Apc) Tcdb:2.A.3.8.1 | L-Serine [extracellular space] + L-Homoserine [cytosol] ⇌ L-Serine [cytosol] + L-Homoserine [extracellular space] | several | - | SLC7A5 | 14770309, 14770310
Amino Acid-Polyamine-Organocation (Apc) Tcdb:2.A.3.8.1 | L-Homoserine [cytosol] + L-Methionine [extracellular space] ⇌ L-Methionine [cytosol] + L-Homoserine [extracellular space] | several | - | SLC7A5 | 14770309, 14770310
Amino Acid-Polyamine-Organocation (Apc) Tcdb:2.A.3.8.1 | L-Homoserine [cytosol] + L-Tryptophan [extracellular space] ⇌ L-Homoserine [extracellular space] + L-Tryptophan [cytosol] | several | - | SLC7A5 | 14770309, 14770310
Amino Acid-Polyamine-Organocation (Apc) Tcdb:2.A.3.8.1 | L-Homoserine [cytosol] + L-Phenylalanine [extracellular space] ⇌ L-Homoserine [extracellular space] + L-Phenylalanine [cytosol] | several | - | SLC7A5 | 14770309, 14770310
Amino Acid-Polyamine-Organocation (Apc) Tcdb:2.A.3.8.1 | L-Homoserine [cytosol] + L-Tyrosine [extracellular space] ⇌ L-Homoserine [extracellular space] + L-Tyrosine [cytosol] | several | - | SLC7A5 | 14770309, 14770310
Amino Acid-Polyamine-Organocation (Apc) Tcdb:2.A.3.8.1 | L-Homoserine [cytosol] + L-Proline [extracellular space] ⇌ L-Homoserine [extracellular space] + L-Proline [cytosol] | several | - | SLC7A5 | 14770309, 14770310
Amino Acid-Polyamine-Organocation (Apc) Tcdb:2.A.3.8.1 | L-Homoserine [cytosol] + L-Valine [extracellular space] ⇌ L-Homoserine [extracellular space] + L-Valine [cytosol] | several | - | SLC7A5 | 14770309, 14770310
Amino Acid-Polyamine-Organocation (Apc) Tcdb:2.A.3.8.1 | L-Threonine [extracellular space] + L-Homoserine [cytosol] ⇌ L-Threonine [cytosol] + L-Homoserine [extracellular space] | several | - | SLC7A5 | 14770309, 14770310
Amino Acid-Polyamine-Organocation (Apc) Tcdb:2.A.3.8.1 | L-Homoserine [extracellular space] + L-Isoleucine [cytosol] ⇌ L-Homoserine [cytosol] + L-Isoleucine [extracellular space] | several | - | SLC7A5 | 14770309, 14770310
Y+Lat2 Utilized Transport | Sodium [extracellular space] + L-Serine [extracellular space] + L-Homoserine [cytosol] → Sodium [cytosol] + L-Serine [cytosol] + L-Homoserine [extracellular space] | several | - | SLC7A6 | 14770309, 14770310
Y+Lat2 Utilized Transport | Sodium [extracellular space] + L-Serine [cytosol] + L-Homoserine [extracellular space] → Sodium [cytosol] + L-Serine [extracellular space] + L-Homoserine [cytosol] | several | - | SLC7A6 | 14770309, 14770310
Y+Lat2 Utilized Transport | Sodium [extracellular space] + L-Homoserine [cytosol] + L-Methionine [extracellular space] → Sodium [cytosol] + L-Methionine [cytosol] + L-Homoserine [extracellular space] | several | - | SLC7A6 | 14770309, 14770310
Y+Lat2 Utilized Transport | Sodium [extracellular space] + L-Methionine [cytosol] + L-Homoserine [extracellular space] → Sodium [cytosol] + L-Homoserine [cytosol] + L-Methionine [extracellular space] | several | - | SLC7A6 | 14770309, 14770310
Y+Lat2 Utilized Transport | Sodium [extracellular space] + L-Homoserine [cytosol] + L-Tryptophan [extracellular space] → Sodium [cytosol] + L-Homoserine [extracellular space] + L-Tryptophan [cytosol] | several | - | SLC7A6 | 14770309, 14770310
Y+Lat2 Utilized Transport | Sodium [extracellular space] + L-Homoserine [extracellular space] + L-Tryptophan [cytosol] → Sodium [cytosol] + L-Homoserine [cytosol] + L-Tryptophan [extracellular space] | several | - | SLC7A6 | 14770309, 14770310
Y+Lat2 Utilized Transport | Sodium [extracellular space] + L-Homoserine [cytosol] + L-Phenylalanine [extracellular space] → Sodium [cytosol] + L-Homoserine [extracellular space] + L-Phenylalanine [cytosol] | several | - | SLC7A6 | 14770309, 14770310
Y+Lat2 Utilized Transport | Sodium [extracellular space] + L-Homoserine [extracellular space] + L-Phenylalanine [cytosol] → Sodium [cytosol] + L-Homoserine [cytosol] + L-Phenylalanine [extracellular space] | several | - | SLC7A6 | 14770309, 14770310
Y+Lat2 Utilized Transport | Sodium [extracellular space] + L-Homoserine [cytosol] + L-Tyrosine [extracellular space] → Sodium [cytosol] + L-Homoserine [extracellular space] + L-Tyrosine [cytosol] | several | - | SLC7A6 | 14770309, 14770310
Y+Lat2 Utilized Transport | Sodium [extracellular space] + L-Homoserine [extracellular space] + L-Tyrosine [cytosol] → Sodium [cytosol] + L-Homoserine [cytosol] + L-Tyrosine [extracellular space] | several | - | SLC7A6 | 14770309, 14770310
Y+Lat2 Utilized Transport | Sodium [extracellular space] + L-Homoserine [cytosol] + L-Leucine [extracellular space] → Sodium [cytosol] + L-Homoserine [extracellular space] + L-Leucine [cytosol] | several | - | SLC7A6 | 14770309, 14770310
Y+Lat2 Utilized Transport | Sodium [extracellular space] + L-Homoserine [extracellular space] + L-Leucine [cytosol] → Sodium [cytosol] + L-Homoserine [cytosol] + L-Leucine [extracellular space] | several | - | SLC7A6 | 14770309, 14770310
Y+Lat2 Utilized Transport | Sodium [extracellular space] + L-Homoserine [cytosol] + L-Proline [extracellular space] → Sodium [cytosol] + L-Homoserine [extracellular space] + L-Proline [cytosol] | several | - | SLC7A6 | 14770309, 14770310
Y+Lat2 Utilized Transport | Sodium [extracellular space] + L-Homoserine [extracellular space] + L-Proline [cytosol] → Sodium [cytosol] + L-Homoserine [cytosol] + L-Proline [extracellular space] | several | - | SLC7A6 | 14770309, 14770310
Y+Lat2 Utilized Transport | Sodium [extracellular space] + L-Homoserine [cytosol] + L-Valine [extracellular space] → Sodium [cytosol] + L-Homoserine [extracellular space] + L-Valine [cytosol] | several | - | SLC7A6 | 14770309, 14770310
Y+Lat2 Utilized Transport | Sodium [extracellular space] + L-Homoserine [extracellular space] + L-Valine [cytosol] → Sodium [cytosol] + L-Homoserine [cytosol] + L-Valine [extracellular space] | several | - | SLC7A6 | 14770309, 14770310
Y+Lat2 Utilized Transport | Sodium [extracellular space] + L-Threonine [extracellular space] + L-Homoserine [cytosol] → Sodium [cytosol] + L-Threonine [cytosol] + L-Homoserine [extracellular space] | several | - | SLC7A6 | 14770309, 14770310
Y+Lat2 Utilized Transport | Sodium [extracellular space] + L-Threonine [cytosol] + L-Homoserine [extracellular space] → Sodium [cytosol] + L-Threonine [extracellular space] + L-Homoserine [cytosol] | several | - | SLC7A6 | 14770309, 14770310
Y+Lat2 Utilized Transport | Sodium [extracellular space] + L-Homoserine [cytosol] + L-Isoleucine [extracellular space] → Sodium [cytosol] + L-Homoserine [extracellular space] + L-Isoleucine [cytosol] | several | - | SLC7A6 | 14770309, 14770310
Y+Lat2 Utilized Transport | Sodium [extracellular space] + L-Homoserine [extracellular space] + L-Isoleucine [cytosol] → Sodium [cytosol] + L-Homoserine [cytosol] + L-Isoleucine [extracellular space] | several | - | SLC7A6 | 14770309, 14770310
Amino Acid-Polyamine-Organocation (Apc) Tcdb:2.A.3.8.15 | L-Lysine [extracellular space] + L-Homoserine [cytosol] → L-Lysine [cytosol] + L-Homoserine [extracellular space] | several | - | SLC7A9 | 14770309, 14770310
Y+Lat2 Utilized Transport | Sodium [extracellular space] + L-Lysine [cytosol] + L-Homoserine [extracellular space] → Sodium [cytosol] + L-Lysine [extracellular space] + L-Homoserine [cytosol] | several | - | SLC7A6 | 14770309, 14770310
Amino Acid-Polyamine-Organocation (Apc) Tcdb:2.A.3.8.15 | L-Homoserine [cytosol] + Ornithine [extracellular space] → Ornithine [cytosol] + L-Homoserine [extracellular space] | several | - | SLC7A9 | 14770309, 14770310
Y+Lat2 Utilized Transport | Sodium [extracellular space] + Ornithine [cytosol] + L-Homoserine [extracellular space] → Sodium [cytosol] + L-Homoserine [cytosol] + Ornithine [extracellular space] | several | - | SLC7A6 | 14770309, 14770310
Amino Acid-Polyamine-Organocation (Apc) Tcdb:2.A.3.8.15 | L-Histidine [extracellular space] + L-Homoserine [cytosol] → L-Homoserine [extracellular space] + L-Histidine [cytosol] | several | - | SLC7A9 | 14770309, 14770310
Y+Lat2 Utilized Transport | Sodium [extracellular space] + L-Serine [extracellular space] + L-Histidine [cytosol] → Sodium [cytosol] + L-Serine [cytosol] + L-Histidine [extracellular space] | several | - | SLC7A6 | 14770309, 14770310
Amino Acid-Polyamine-Organocation (Apc) Tcdb:2.A.3.8.15 | L-Methionine [cytosol] + L-Histidine [extracellular space] → L-Histidine [cytosol] + L-Methionine [extracellular space] | several | - | SLC7A9 | 14770309, 14770310
Y+Lat2 Utilized Transport | Sodium [extracellular space] + L-Histidine [cytosol] + L-Methionine [extracellular space] → Sodium [cytosol] + L-Methionine [cytosol] + L-Histidine [extracellular space] | several | - | SLC7A6 | 14770309, 14770310
Amino Acid-Polyamine-Organocation (Apc) Tcdb:2.A.3.8.15 | L-Histidine [extracellular space] + L-Tryptophan [cytosol] → L-Histidine [cytosol] + L-Tryptophan [extracellular space] | several | - | SLC7A9 | 14770309, 14770310
Y+Lat2 Utilized Transport | Sodium [extracellular space] + L-Histidine [cytosol] + L-Tryptophan [extracellular space] → Sodium [cytosol] + L-Histidine [extracellular space] + L-Tryptophan [cytosol] | several | - | SLC7A6 | 14770309, 14770310
Amino Acid-Polyamine-Organocation (Apc) Tcdb:2.A.3.8.15 | L-Histidine [extracellular space] + L-Phenylalanine [cytosol] → L-Histidine [cytosol] + L-Phenylalanine [extracellular space] | several | - | SLC7A9 | 14770309, 14770310
Y+Lat2 Utilized Transport | Sodium [extracellular space] + L-Histidine [cytosol] + L-Phenylalanine [extracellular space] → Sodium [cytosol] + L-Histidine [extracellular space] + L-Phenylalanine [cytosol] | several | - | SLC7A6 | 14770309, 14770310
Amino Acid-Polyamine-Organocation (Apc) Tcdb:2.A.3.8.15 | L-Histidine [extracellular space] + L-Tyrosine [cytosol] → L-Histidine [cytosol] + L-Tyrosine [extracellular space] | several | - | SLC7A9 | 14770309, 14770310
Y+Lat2 Utilized Transport | Sodium [extracellular space] + L-Histidine [cytosol] + L-Tyrosine [extracellular space] → Sodium [cytosol] + L-Histidine [extracellular space] + L-Tyrosine [cytosol] | several | - | SLC7A6 | 14770309, 14770310
Amino Acid-Polyamine-Organocation (Apc) Tcdb:2.A.3.8.15 | L-Histidine [extracellular space] + L-Leucine [cytosol] → L-Histidine [cytosol] + L-Leucine [extracellular space] | several | - | SLC7A9 | 14770309, 14770310

Subsystem: Transport, extracellular